One subsystem of Results_151015_negative_control_0.25_iMM904_NADcorrected_1127_FTHFLm_YPD_g_m_n_c (tlawrence3/Tasmanian-Devil), a genome-scale metabolic model of Saccharomyces cerevisiae S288C: 4 reactions and 4 genes.
The model file names no subsystems; reactions are grouped by the subsystem or pathway that their identifiers have in BiGG, VMH, KEGG or MetaCyc, so a group may be only a fragment of its pathway.

1. Fatty acyl CoA synthase  n C80CoA   lumped reaction, EC 2.3.1.86
   Acetyl_CoA + 3 Malonyl_CoA -> 3 CO2 + 3 Coenzyme_A + Octanoyl CoA n C80CoA  (cytosol)
   Genes: ACB1 and ACC1 and (FAS1 and FAS2)

2. Fatty acyl CoA synthase  n C100CoA, EC 2.3.1.86
   Malonyl_CoA + Octanoyl CoA n C80CoA -> CO2 + Coenzyme_A + Decanoyl CoA n C100CoA  (cytosol)
   Genes: ACB1 and ACC1 and (FAS1 and FAS2)

3. Fatty acyl CoA synthase  n C120CoA, EC 2.3.1.86
   Decanoyl CoA n C100CoA + Malonyl_CoA -> CO2 + Coenzyme_A + Dodecanoyl CoA n C120CoA  (cytosol)
   Genes: ACB1 and ACC1 and (FAS1 and FAS2)

4. Fatty acyl CoA synthase  n C140CoA, EC 2.3.1.86
   Dodecanoyl CoA n C120CoA + Malonyl_CoA -> CO2 + Coenzyme_A + Tetradecanoyl CoA n C140CoA  (cytosol)
   Genes: ACB1 and ACC1 and (FAS1 and FAS2)

Genes: ACB1, ACC1, FAS1, FAS2

Subsystem: Fatty acid elongation